EMBL GEMs Anaerococcus prevotii ACS 065 V Col13: Methylglyoxal Metabolism
Organism: Anaerococcus prevotii ACS 065 V Col13
4 reactions and 5 genes.
The model file names no subsystems; reactions are grouped by the subsystem or pathway that their identifiers have in BiGG, VMH, KEGG or MetaCyc, so a group may be only a fragment of its pathway.

1. Methylglyoxal synthase, EC 4.2.3.3
   Dihydroxyacetone phosphate → Methylglyoxal + Phosphate  (cytosol)
   Genes: WP_004834883.1 (can also be spontaneous)

2. Aldose reductase (methylglyoxal), EC 1.1.1.-
   H+ + Methylglyoxal + NADPH → Acetol + NADP+  (cytosol)
   Genes: WP_004833788.1 or WP_004834922.1

3. Lactoylglutathione lyase, EC 4.4.1.5
   Reduced glutathione + Methylglyoxal → (R)-S-Lactoylglutathione  (cytosol)
   Genes: WP_004834396.1

4. Hydroxyacylglutathione hydrolase, EC 3.1.2.6
   H2O + (R)-S-Lactoylglutathione → Reduced glutathione + H+ + D-Lactate  (cytosol)
   Genes: WP_004834565.1